Ascorbate and aldarate metabolism in Escherichia coli P0298942 15
Subsystem of AGORA2 Escherichia coli P0298942 15, a genome-scale metabolic model of Escherichia coli P0298942 15, version 2.01. It holds 6 reactions and 4 genes.

reaction | equation | compartment | EC | gene rule | PMID
L-ascorbate 6-phosphate lactonase | L-ascorbate-6-phosphate + H2O -> 3-keto-L-gulonate-6-phosphate + H+ | cytosol | 3.1.1.- | ECP029894215_RS24870 | -
galactarate dehydratase | D-Galactarate -> 5-Dehydro-4-deoxy-D-glucarate + H2O | cytosol | 4.2.1.42 | ECP029894215_RS19325 | -
5-dehydro-4-deoxyglucarate aldolase | 5-Dehydro-4-deoxy-D-glucarate -> 2-Hydroxy-3-oxopropanoate + Pyruvate | cytosol | 4.1.2.20 | ECP029894215_RS19315 | -
2-dehydro-3-deoxyglucarate aldolase (EC 4.1.2.20) | 2-Hydroxy-3-oxopropanoate + Pyruvate <-> 2-Dehydro-3-deoxy-D-glucarate | cytosol | 4.1.2.20 | ECP029894215_RS19315 | -
glucarate dehydratase | D-glucarate(2-) -> 5-Dehydro-4-deoxy-D-glucarate + H2O | cytosol | 4.2.1.40 | ECP029894215_RS16880 | -
D-glucarate hydro-lyase | D-glucarate(2-) -> 2-Dehydro-3-deoxy-D-glucarate + H2O | cytosol | 4.2.1.40 | ECP029894215_RS16880 | -